Butanoate metabolism in Clostridium glycolicum ATCC 14880
Subsystem of AGORA2 Clostridium glycolicum ATCC 14880, a genome-scale metabolic model of Clostridium glycolicum ATCC 14880, version 2.01. It holds 3 reactions and 7 genes.

1. acyl-CoA dehydrogenase (butanoyl-CoA) (ACOAD1), EC 1.3.8.1
   crotonoyl-CoA(4-) + H+ + NADH ⇌ Butanoyl-CoA + NAD+  (cytosol)
   Genes: g.207085.CDS.2742 or g.207085.CDS.763

2. Phosphate butyryltransferase (EC 2.3.1.19) (PBUTT)
   Butanoyl-CoA + phosphate ⇌ Butanoyl phosphate + CoA  (cytosol)
   Genes: g.207085.CDS.236 or g.207085.CDS.3151

3. Butyrate kinase, reversible (BUTKr), EC 2.7.2.7
   ATP + Butyrate ⇌ ADP + Butanoyl phosphate  (cytosol)
   Genes: g.207085.CDS.59 or g.207085.CDS.3294 or g.207085.CDS.586